Urea cycle in Corynebacterium durum F0235
Subsystem of AGORA 1.03 Corynebacterium durum F0235, a genome-scale metabolic model of Corynebacterium durum F0235. It holds 7 reactions and 6 genes.

reaction | equation | compartment | EC | gene rule | PMID
N-acetylglutamate synthase | Acetyl-CoA + L-glutamate(1-) -> N-acetyl-L-glutamate(2-) + Coenzyme A + proton | cytosol | 2.3.1.1 | 1035195.3.peg.270 | -
Acetylornithine deacetylase, reversible | N(2)-acetyl-L-ornithine + Water <-> acetate + Ornithine | cytosol | - | g.29106.CDS.1754 | -
ornithine carbamoyltransferase | Carbamoyl phosphate + Ornithine <-> L-citrulline + proton + hydrogenphosphate | cytosol | 2.1.3.3 | g.29106.CDS.43 | -
Ornithine Decarboxylase | proton + Ornithine -> carbon dioxide + Putrescine | cytosol | 4.1.1.17 | g.29106.CDS.48 | -
Spermidine Synthase | S-Adenosylmethioninamine + Putrescine -> 5-Methylthioadenosine + proton + Spermidine | cytosol | 2.5.1.16 | g.29106.CDS.2062 | -
N-acetyl-g-glutamyl-phosphate reductase | 2-acetamido-5-oxopentanoate + Nicotinamide adenine dinucleotide phosphate + hydrogenphosphate <-> N-acetyl-L-gamma-glutamyl phosphate(3-) + proton + Nicotinamide adenine dinucleotide phosphate - reduced | cytosol | 1.2.1.38 | 1035195.3.peg.271 | -
L-Glutamate 5-Semialdehyde Dehydratase (Spontaneous) | L-Glutamate 5-semialdehyde -> 1-Pyrroline-5-carboxylate + Water + proton | cytosol | - | unknown gene | -